One subsystem of 382_genome (pavan-kumar-s/community_modelling), a genome-scale metabolic model of an organism or community that the file does not name: 20 reactions and 12 genes.

1. Ethanol:NAD+ oxidoreductase, EC 1.1.1.1
   NAD + Ethanol <-> H+ + NADH + Acetaldehyde  (cytosol)
   Genes: NODE_1_81188_80187
   KEGG R00754; MetaNetX MNXR95725

2. acetaldehyde:NAD+ oxidoreductase (CoA-acetylating), EC 1.2.1.10
   NAD + CoA + Acetaldehyde <-> H+ + NADH + Acetyl-CoA  (cytosol)
   Genes: NODE_1_1091979_1090585 or NODE_1_611868_613160
   KEGG R00228; MetaNetX MNXR95210

3. pyruvate ferredoxin oxidoreductase, EC 1.2.7.1
   H+ + CO2 + Acetyl-CoA + 2 Reducedferredoxin <-> Pyruvate + CoA + 2 Oxidizedferredoxin  (cytosol)
   Genes: NODE_2_571375_567872

4. Glycerol:NAD+ oxidoreductase, EC 1.1.1.1
   NAD + Glycerol <-> H+ + NADH + D-Glyceraldehyde  (cytosol)
   Genes: NODE_1_81188_80187 or NODE_1_350807_349956 or NODE_1_3610190_3609360 or NODE_1_1691403_1692242
   KEGG R01036; MetaNetX MNXR95709

5. butanal:NAD+ oxidoreductase (CoA-acylating), EC 1.2.1.57
   NAD + CoA + Butanal <-> H+ + NADH + Butyryl-CoA  (cytosol)
   Genes: NODE_1_1091979_1090585 or NODE_1_611868_613160 or NODE_2_456474_453889
   KEGG R01172; MetaNetX MNXR96320

6. Retinol:NAD+ oxidoreductase, EC 1.1.1.105
   NAD + Retinol <-> H+ + NADH + Retinal  (cytosol)
   Genes: NODE_1_3810557_3809751 or NODE_1_81188_80187
   KEGG R02124; MetaNetX MNXR103439

7. Propane-1,3-diol:NAD+ 1-oxidoreductase, EC 1.1.1.1
   H+ + NADH + Propanal <-> NAD + Optal  (cytosol)
   Genes: NODE_1_81188_80187 or NODE_1_2307290_2306157 or NODE_1_1412521_1411376 or NODE_1_1089688_1088564
   KEGG R02377; MetaNetX MNXR95727

8. Phenylethylalcohol:NAD+ oxidoreductase, EC 1.1.1.1
   NAD + 2-phenylethanol <-> H+ + NADH + alpha-Tolualdehyde  (cytosol)
   Genes: NODE_1_81188_80187
   KEGG R02611; MetaNetX MNXR95722

9. 4-Hydroxyphenylethanol:NAD+ oxidoreductase, EC 1.1.1.1
   NAD + Tyrosol <-> H+ + NADH + 4-Hydroxyphenylacetaldehyde  (cytosol)
   Genes: NODE_1_81188_80187
   KEGG R04304; MetaNetX MNXR108795

10. rxn03282, EC 1.1.1.1
   NAD + 5beta-Cholestane-3alpha,7alpha,26-triol <-> H+ + NADH + 3alpha,7alpha-Dihydroxy-5beta-cholestan-26-al  (cytosol)
   Genes: NODE_1_81188_80187
   KEGG R04805; MetaNetX MNXR109129

11. 3,4-Dihydroxyphenylethyleneglycol:NAD+ oxidoreductase, EC 1.1.1.1
   NAD + 3,4-Dihydroxyphenylethyleneglycol <-> H+ + NADH + 3,4-Dihydroxymandelaldehyde  (cytosol)
   Genes: NODE_1_81188_80187
   KEGG R04880; MetaNetX MNXR94833

12. 3-Methylbutanol:NAD(P) oxidoreductase, EC 1.1.1.1
   NAD + Isoamyl alcohol <-> H+ + NADH + 3-Methylbutanal  (cytosol)
   Genes: NODE_1_81188_80187
   MetaNetX MNXR95720

13. 1-hydroxymethylnaphthalene:NAD+ oxidoreductase, EC 1.1.1.1
   NAD + 1-Naphthalenemethanol <-> H+ + NADH + 1-Naphthaldehyde  (cytosol)
   Genes: NODE_1_81188_80187
   KEGG R06917; MetaNetX MNXR110642

14. (2-naphthyl)methanol:NAD+ oxidoreductase, EC 1.1.1.1
   NAD + (2-Naphthyl)methanol <-> H+ + NADH + 2-Naphthaldehyde  (cytosol)
   Genes: NODE_1_81188_80187
   KEGG R06927; MetaNetX MNXR110652

15. Trichloroethanol:NAD+ oxidoreductase, EC 1.1.1.1
   H+ + NADH + Chloral hydrate -> H2O + NAD + Trichloroethanol  (cytosol)
   Genes: NODE_1_81188_80187
   KEGG R07105; MetaNetX MNXR110813

16. alcophosphamide:NAD+ oxidoreductase, EC 1.1.1.1
   H+ + NADH + Aldophosphamide <-> NAD + Alcophosphamide  (cytosol)
   Genes: NODE_1_81188_80187
   KEGG R08281; MetaNetX MNXR111836

17. 2-phenyl-1,3-propanediol monocarbamate:NAD+ oxidoreductase, EC 1.1.1.1
   NAD + 2-Phenyl-1,3-propanediol monocarbamate <-> H+ + NADH + 3-Carbamoyl-2-phenylpropionaldehyde  (cytosol)
   Genes: NODE_1_81188_80187
   KEGG R08306; MetaNetX MNXR111858

18. 4-hydroxy-5-phenyltetrahydro-1,3-oxazin-2-one:NAD+ oxidoreductase, EC 1.1.1.1
   NAD + 4-Hydroxy-5-phenyltetrahydro-1,3-oxazin-2-one <-> H+ + NADH + 5-Phenyl-1,3-oxazinane-2,4-dione  (cytosol)
   Genes: NODE_1_81188_80187
   KEGG R08310; MetaNetX MNXR111862

19. trans-3-Chloro-2-propene-1-ol:NAD+ oxidoreductase, EC 1.1.1.1
   NAD + trans-3-Chloro-2-propene-1-ol <-> H+ + NADH + 3-Chloroallyl aldehyde  (cytosol)
   Genes: NODE_1_81188_80187
   KEGG R05233; MetaNetX MNXR109409

20. cis-3-Chloro-2-propene-1-ol:NAD+ oxidoreductase, EC 1.1.1.1
   NAD + cis-3-Chloro-2-propene-1-ol <-> H+ + NADH + cis-3-Chloroallyl aldehyde  (cytosol)
   Genes: NODE_1_81188_80187
   KEGG R05234; MetaNetX MNXR109410

Subsystem: pyruvate fermentation to ethanol III